One subsystem of Gut microbiome atlas model msp_0722, a genome-scale metabolic model of Blautia obeum 2 (metagenomic species pangenome msp_0722): 5 reactions.
The model file names no subsystems; reactions are grouped by the subsystem or pathway that their identifiers have in BiGG, VMH, KEGG or MetaCyc, so a group may be only a fragment of its pathway.

- 2-Oxoglutarate + L-Tyrosine ⇌ L-Glutamate + p-hydroxyphenylpyruvate in the cytosol. L-Tyrosine:2-oxoglutarate aminotransferase (EC 2.6.1.1, 2.6.1.1, 2.6.1.9, 2.6.1.5, 2.6.1.57, 2.6.1.9), no gene assigned.
- S-Adenosyl-L-methionine + 2-Octaprenyl-6-methoxy-1,4-benzoquinone → S-Adenosyl-homocysteine + H+ + 2-Octaprenyl-3-methyl-6-methoxy-1,4-benzoquinone in the cytosol. rxn03397 (EC 2.1.1.-), no gene assigned.
- S-Adenosyl-L-methionine + Demethylphylloquinone → S-Adenosyl-homocysteine + H+ + Vitamin K1 in the cytosol. rxn04674 (EC 2.1.1.-), no gene assigned.
- H+ + Succinylbenzoyl-CoA → H2O + 1,4-Dihydroxy-2-naphthoyl-CoA in the cytosol. rxn05024 (EC 4.1.3.36), no gene assigned.
- S-Adenosyl-L-methionine + H+ + 2dmmq7 → S-Adenosyl-homocysteine + mql7 in the cytosol. s-adenosylmethione:2-demethylmenaquinol methyltransferase (EC 2.1.1.-), no gene assigned.

Subsystem: Ubiquinone and other terpenoid-quinone biosynthesis